One subsystem of AGORA2 Lactobacillus casei 21 1, a genome-scale metabolic model of Lactobacillus casei 21 1, version 2.01: 9 reactions and 12 genes.
Reactions are grouped by the subsystem they have in other AGORA2 strains.

reaction | equation | compartment | EC | gene rule | PMID
Glycolaldehyde Dehydrogenase | glycolaldehyde + H2O + NAD+ → glycolate + 2 H+ + NADH | cytoplasm | 1.2.1.21 | LCA211_RS03675 | -
Glycoaldehyde:CO2 ligase | CO2 + glycolaldehyde → H+ + 3-hydroxypyruvate | cytoplasm | 4.1.1.40 | WP_003565067.1 or LCA211_RS08920 or LCA211_RS08410 or LCA211_RS08915 | -
Glyoxylate Oxidase | glyoxylate + H2O + NAD+ → 2 H+ + NADH + oxalate(2-) | cytoplasm | - | WP_003571433.1 | -
Glycolate dehydrogenase (NAD) | glyoxylate + H+ + NADH → glycolate + NAD+ | cytoplasm | 1.1.1.26 | (LCA211_RS13210 and LCA211_RS13210) or LCA211_RS13210 | -
Glycolate Dehydrogenase (NADP) | glyoxylate + H+ + NADPH → glycolate + NADP+ | cytoplasm | 1.1.1.79 | LCA211_RS13210 and LCA211_RS13210 | -
Phosphoglycolate Phosphatase | 2-phosphonatoglycolate(3-) + H2O → glycolate + phosphate | cytoplasm | 3.1.3.18 | WP_003569986.1 or LCA211_RS11060 | -
tartronate semialdehyde reductase irreversible | 2-Hydroxy-3-oxopropanoate + H+ + NADH → D-glycerate + NAD+ | cytoplasm | - | LCA211_RS12900 or LCA211_RS12900 | -
Glycerate Kinase | ATP + D-glycerate → D-Glycerate 2-phosphate + ADP + H+ | cytoplasm | 2.7.1.165, 2.7.1.31 | LCA211_RS11685 or WP_003563577.1 | -
tartronate semialdehyde reductase, NADP | 2-Hydroxy-3-oxopropanoate + H+ + NADPH ⇌ D-glycerate + NADP+ | cytoplasm | 1.1.1.60 | LCA211_RS12900 or LCA211_RS12900 | -

Subsystem: Glyoxylate and dicarboxylate metabolism